AGORA 1.03 Pseudomonas oleovorans MOIL14HWK12: Butanoate metabolism
Organism: Pseudomonas oleovorans MOIL14HWK12
10 reactions and 15 genes.

- (S)-3-hydroxybutanoyl-CoA(4-) <-> (R)-3-hydroxybutanoyl-CoA(4-) in the cytosol. (S)-3-Hydroxybutanoyl-coa[c] 3-epimerase, encoded by g.206609.CDS.90 or g.206609.CDS.90.
- (R)-3-hydroxybutyrate + NAD+ <-> acetoacetate + H+ + NADH in the cytosol. (R)-3-Hydroxybutanoate:NAD+ oxidoreductase (EC 1.1.1.30), encoded by g.206609.CDS.908 or g.206609.CDS.1947.
- R R 2 3 Butanediol + NAD+ <-> (R)-Acetoin + H+ + NADH in the cytosol. R R butanediol dehydrogenase (EC 1.1.1.4), encoded by g.206609.CDS.1028.
- (R)-Acetoin + CoA + NAD+ <-> acetaldehyde + Acetyl-CoA + H+ + NADH in the cytosol. acetoin dehydrogenase complex, encoded by g.206609.CDS.1565 and g.206609.CDS.1321 and g.206609.CDS.1193 and unknown gene.
- Hydroxymethylglutaryl-CoA -> acetoacetate + Acetyl-CoA in the cytosol. Hydroxymethylglutaryl-CoA lyase (EC 4.1.3.4), encoded by g.206609.CDS.1434 or g.206609.CDS.2948.
- D-Malate + NAD+ -> CO2 + NADH + pyruvate in the cytosol. malate decarboxylating oxidoreductase (decarboxylating) (EC 1.1.1.83), encoded by (g.206609.CDS.1388 or g.206609.CDS.1260) and (g.206609.CDS.1260 or g.206609.CDS.1388).
- (S,S)-2,3-Butanediol + NAD+ <-> (S)-Acetoin + H+ + NADH in the cytosol. (S,S)-Butane-2,3-diol:NAD+ oxidoreductase, encoded by g.206609.CDS.1028.
- H2O + NADP+ + Succinic semialdehyde <-> 2 H+ + NADPH + Succinate in the cytosol. succinate-semialdehyde dehydrogenase (NADP), reversible, encoded by g.206609.CDS.1417 or g.206609.CDS.3818.
- crotonoyl-CoA(4-) + H+ + NADH <-> Butanoyl-CoA + NAD+ in the cytosol. acyl-CoA dehydrogenase (butanoyl-CoA) (EC 1.3.1.44, 1.3.1.9, 1.3.99.2), encoded by g.206609.CDS.4491.
- Butanoyl-CoA + FAD -> crotonoyl-CoA(4-) + FADH2 in the cytosol. acyl-CoA dehydrogenase (butanoyl-CoA), encoded by g.206609.CDS.1143.

Genes: g.206609.CDS.90, g.206609.CDS.4491, g.206609.CDS.1143, g.206609.CDS.1565, g.206609.CDS.1321, g.206609.CDS.1193, g.206609.CDS.908, g.206609.CDS.1947, g.206609.CDS.1028, g.206609.CDS.1434, g.206609.CDS.2948, g.206609.CDS.1388, g.206609.CDS.1260, g.206609.CDS.1417, g.206609.CDS.3818